Path2Models BMID000000140560: Nicotinate and nicotinamide metabolism
Organism: Geobacillus thermoleovorans CCB_US3_UF5
22 reactions and 25 genes.
The model assigns no subsystems; reactions are grouped by the KEGG pathway of their KEGG reaction, so a group may be only a fragment of its pathway. Arrows are two-way because the pipeline did not curate directions.

- H(+) + hydrogen peroxide + Iminoaspartate <-> dioxygen + L-aspartate(1-) in the intracellular. L-aspartate:oxygen oxidoreductase (EC 1.4.3.16), encoded by GTCCBUS3UF5_29250 or MetaCyc_GJY8_2989_MONOMER.
- H(+) + H(+) + Iminoaspartate + NADPH <-> L-aspartate(1-) + NADP(+) in the intracellular. L-aspartate:NADP+ oxidoreductase (deaminating) (EC 1.4.1.21), encoded by GTCCBUS3UF5_29250.
- H(+) + H(+) + NADH(2-) + Iminoaspartate <-> L-aspartate(1-) + NAD(+) in the intracellular. L-aspartate:NAD+ oxidoreductase (deaminating) (EC 1.4.1.21), encoded by GTCCBUS3UF5_29250.
- H(+) + diphosphate(3-) + AMP + NAD(+) <-> NH4(+) + ATP + deamido-NAD(2-) in the intracellular. deamido-NAD+:ammonia ligase (AMP-forming) (EC 6.3.1.5, 6.3.5.1), encoded by GTCCBUS3UF5_29200 or MetaCyc_GJY8_2984_MONOMER.
- H(+) + nicotinate beta-D-ribonucleotide + ATP <-> diphosphate(3-) + deamido-NAD(2-) in the intracellular. ATP:nicotinamide-nucleotide adenylyltransferase (EC 2.7.7.1, 2.7.7.18), encoded by GTCCBUS3UF5_28420 or MetaCyc_GJY8_2906_MONOMER.
- H2O + ATP + deamido-NAD(2-) + L-glutamine zwitterion <-> H(+) + diphosphate(3-) + AMP + NAD(+) + L-glutamate in the intracellular. Deamido-NAD+:L-glutamine amido-ligase (AMP-forming) (EC 6.3.1.5, 6.3.5.1), encoded by GTCCBUS3UF5_29200 or MetaCyc_GJY8_2984_MONOMER.
- H(+) + ATP + beta-nicotinamide D-ribonucleotide <-> diphosphate(3-) + NAD(+) in the intracellular. ATP:nicotinamide-nucleotide adenylyltransferase (EC 2.7.7.1, 2.7.7.18), encoded by GTCCBUS3UF5_28420.
- H(+) + NADP(+) + ADP <-> ATP + NAD(+) in the intracellular. ATP:NAD+ 2'-phosphotransferase (EC 2.7.1.23), encoded by GTCCBUS3UF5_31390 or GTCCBUS3UF5_9870 or MetaCyc_GJY8_1046_MONOMER or MetaCyc_GJY8_3202_MONOMER.
- NADPH + NAD(+) <-> NADH(2-) + NADP(+) in the intracellular. NADPH:NAD+ oxidoreductase (EC 1.6.1.1, 1.6.1.2), encoded by GTCCBUS3UF5_31390 or GTCCBUS3UF5_9870.
- H2O + NADP(+) <-> NAD(+) + phosphate in the intracellular. NADP+ 2'-phosphohydrolase (EC 3.1.3.-), no gene assigned.
- H2O + NAD(+) <-> 2 H(+) + AMP + beta-nicotinamide D-ribonucleotide in the intracellular. NAD+ phosphohydrolase (EC 3.6.1.22, 3.6.1.9, 6.5.1.2), encoded by MetaCyc_GJY8_3073_MONOMER or MetaCyc_GJY8_3788_MONOMER.
- H2O + beta-nicotinamide D-ribonucleotide <-> beta-nicotinamide D-riboside + phosphate in the intracellular. Nicotinamide ribonucleotide phosphohydrolase (EC 3.1.3.5), encoded by GTCCBUS3UF5_20540 or MetaCyc_GJY8_2115_MONOMER or MetaCyc_GJY8_2117_MONOMER or MetaCyc_GJY8_3638_MONOMER.
- H(+) + nicotinamide + alpha-D-ribose 1-phosphate(2-) <-> beta-nicotinamide D-riboside + phosphate in the intracellular. N-Ribosylnicotinamide:orthophosphate ribosyltransferase (EC 2.4.2.1), encoded by GTCCBUS3UF5_18230 or GTCCBUS3UF5_26100.
- H2O + beta-nicotinamide D-ribonucleotide <-> H(+) + nicotinamide + D-ribose 5-phosphate in the intracellular. Nicotinamide D-ribonucleotide phosphoribohydrolase (EC 3.2.2.14), no gene assigned.
- H2O + nicotinamide <-> NH4(+) + nicotinate in the intracellular. Nicotinamide amidohydrolase (EC 3.5.1.19), encoded by MetaCyc_GJY8_413_MONOMER.
- H(+) + nicotinate + alpha-D-ribose 1-phosphate(2-) <-> beta-D-ribosylnicotinate + phosphate in the intracellular. Nicotinate D-ribonucleoside:orthophosphate ribosyltransferase (EC 2.4.2.1), encoded by GTCCBUS3UF5_18230 or GTCCBUS3UF5_26100.
- nicotinate beta-D-ribonucleotide + H2O <-> beta-D-ribosylnicotinate + phosphate in the intracellular. Nicotinate D-ribonucleotide phosphohydrolase (EC 3.1.3.5), encoded by GTCCBUS3UF5_20540.
- H(+) + nicotinate + 5-phosphoribosyl diphosphate <-> diphosphate(3-) + nicotinate beta-D-ribonucleotide in the intracellular. Nicotinate D-ribonucleotide:diphosphate phosphoribosyltransferase (EC 2.4.2.11), encoded by GTCCBUS3UF5_21140 or MetaCyc_GJY8_2176_MONOMER.
- 2 H(+) + 5-phosphoribosyl diphosphate + quinolinate(2-) <-> diphosphate(3-) + CO(2) + nicotinate beta-D-ribonucleotide in the intracellular. Nicotinate-nucleotide:pyrophosphate phosphoribosyltransferase (carboxylating) (EC 2.4.2.19), encoded by GTCCBUS3UF5_29240 or MetaCyc_GJY8_2988_MONOMER.
- H2O + beta-nicotinamide D-ribonucleotide <-> NH4(+) + nicotinate beta-D-ribonucleotide in the intracellular. Nicotinamide-D-ribonucleotide amidohydrolase (EC 3.5.1.42), no gene assigned.
- H2O + NAD(+) <-> H(+) + nicotinamide + ADP-D-ribose in the intracellular. NAD nucleosidase, mitochondrial (EC 3.2.2.5, 3.2.2.6, 3.5.1.-), no gene assigned.
- Iminoaspartate + glycerone phosphate <-> 2 H2O + quinolinate(2-) + phosphate in the intracellular. glycerone phosphate:iminosuccinate alkyltransferase (cyclizing) (EC 2.5.1.72), encoded by GTCCBUS3UF5_29230 or MetaCyc_GJY8_2987_MONOMER.

Genes: GTCCBUS3UF5_29250, MetaCyc_GJY8_2989_MONOMER, GTCCBUS3UF5_29230, MetaCyc_GJY8_2987_MONOMER, GTCCBUS3UF5_29240, MetaCyc_GJY8_2988_MONOMER, GTCCBUS3UF5_20540, GTCCBUS3UF5_18230, GTCCBUS3UF5_26100, GTCCBUS3UF5_28420, MetaCyc_GJY8_2906_MONOMER, GTCCBUS3UF5_29200, MetaCyc_GJY8_2984_MONOMER, GTCCBUS3UF5_21140, MetaCyc_GJY8_2176_MONOMER, MetaCyc_GJY8_2115_MONOMER, MetaCyc_GJY8_2117_MONOMER, MetaCyc_GJY8_3638_MONOMER, GTCCBUS3UF5_31390, GTCCBUS3UF5_9870, MetaCyc_GJY8_1046_MONOMER, MetaCyc_GJY8_3202_MONOMER, MetaCyc_GJY8_3073_MONOMER, MetaCyc_GJY8_3788_MONOMER, MetaCyc_GJY8_413_MONOMER